Reactions with no subsystem in Escherichia coli (genome 562.45686) (part 4 of 4)
Subsystem of BiGGr 562_45686, a genome-scale metabolic model of Escherichia coli (genome 562.45686). It holds 578 reactions and 247 genes.

reaction | equation | compartment | EC | gene rule | PMID
Phospholipase A2 (phosphatidate, n-C18:1) (periplasm) | H2O + 1,2-dioctadec-11-enoyl-sn-glycerol 3-phosphate => 1-octadec-11-enoyl-sn-glycerol 3-phosphate + hydron + oleate | periplasm | - | BEMMPKNA_04290 | -
Lysophospholipase L1 (2-acylglycerophosphotidate, n-C18:1) (periplasm) | 1-octadec-11-enoyl-sn-glycerol 3-phosphate + H2O => sn-glycerol 3-phosphate(2-) + hydron + oleate | periplasm | - | BEMMPKNA_03217 | -
Phosphatidate phosphatase (periplasmic, n-C18:1) | H2O + 1,2-dioctadec-11-enoyl-sn-glycerol 3-phosphate => 1,2-di-[(11Z)-octadecenoyl]glycerol + phosphate | periplasm | - | BEMMPKNA_02434 | -
Phospholipase A1 (phosphatidylglycerol, n-C18:1) (periplasm) | H2O + Phosphatidylglycerol (dioctadec-11-enoyl, n-C18:1) => 2-Acyl-sn-glycero-3-phosphoglycerol (n-C18:1) + hydron + oleate | periplasm | - | BEMMPKNA_04290 | -
Phospholipase A2 (phosphatidylglycerol, n-C18:1) (periplasm) | H2O + Phosphatidylglycerol (dioctadec-11-enoyl, n-C18:1) => 1-Acyl-sn-glycero-3-phosphoglycerol (n-C18:1) + hydron + oleate | periplasm | - | BEMMPKNA_04290 | -
Lysophospholipase L1 (2-acylglycerophosphoglycerol, n-C18:1) (periplasm) | 1-Acyl-sn-glycero-3-phosphoglycerol (n-C18:1) + H2O => sn-glycero-3-phosphoglycerol(1-) + hydron + oleate | periplasm | - | BEMMPKNA_03217 | -
Cardiolipin synthase (periplasmic, n-C12:0) | 2 Phosphatidylglycerol (didodecanoyl, n-C12:0) <=> Cardiolipin (tetradodecanoyl, n-C12:0) + glycerol | periplasm | - | BEMMPKNA_02947 or BEMMPKNA_02464 | -
Cardiolipin hydrolase (periplasm, n-C12:0) | Cardiolipin (tetradodecanoyl, n-C12:0) + H2O => hydron + 1,2-didodecanoyl-sn-glycerol 3-phosphate + Phosphatidylglycerol (didodecanoyl, n-C12:0) | periplasm | - | - | -
Phosphatidate phosphatase (periplasmic, n-C12:0) | H2O + 1,2-didodecanoyl-sn-glycerol 3-phosphate => 1,2-dilauroyl-sn-glycerol + phosphate | periplasm | - | BEMMPKNA_02434 | -
Phospholipase A2 (phosphatidate, n-C12:0) (periplasm) | H2O + 1,2-didodecanoyl-sn-glycerol 3-phosphate => 1-lauroyl-sn-glycerol 3-phosphate(2-) + dodecanoate + hydron | periplasm | - | BEMMPKNA_04290 | -
Phospholipase A1 (phosphatidate, n-C12:0) (periplasm) | H2O + 1,2-didodecanoyl-sn-glycerol 3-phosphate => 2-dodecanoyl-sn-glycerol 3-phosphate + dodecanoate | periplasm | - | BEMMPKNA_04290 | -
Phospholipase A1 (phosphatidylglycerol, n-C12:0) (periplasm) | H2O + Phosphatidylglycerol (didodecanoyl, n-C12:0) => 2-Acyl-sn-glycero-3-phosphoglycerol (n-C12:0) + dodecanoate + hydron | periplasm | - | BEMMPKNA_04290 | -
Phospholipase A2 (phosphatidylglycerol, n-C12:0) (periplasm) | H2O + Phosphatidylglycerol (didodecanoyl, n-C12:0) => 1-Acyl-sn-glycero-3-phosphoglycerol (n-C12:0) + dodecanoate + hydron | periplasm | - | BEMMPKNA_04290 | -
Lysophospholipase L1 (2-acylglycerophosphoglycerol, n-C12:0) (periplasm) | 1-Acyl-sn-glycero-3-phosphoglycerol (n-C12:0) + H2O => dodecanoate + sn-glycero-3-phosphoglycerol(1-) + hydron | periplasm | - | BEMMPKNA_03217 | -
Cardiolipin synthase (periplasmic, n-C16:0) | 2 Phosphatidylglycerol (dihexadecanoyl, n-C16:0) <=> Cardiolipin (tetrahexadecanoyl, n-C16:0) + glycerol | periplasm | - | BEMMPKNA_02947 or BEMMPKNA_02464 | -
Cardiolipin hydrolase (periplasm, n-C16:0) | Cardiolipin (tetrahexadecanoyl, n-C16:0) + H2O => hydron + 1,2-dihexadecanoyl-sn-glycerol-3-phosphate(2-) + Phosphatidylglycerol (dihexadecanoyl, n-C16:0) | periplasm | - | - | -
Apolipoprotein N-acyltransferase (phosphatidylglycerol, periplasm) | Applipoprotein + Phosphatidylglycerol (dihexadecanoyl, n-C16:0) => 2-Acyl-sn-glycero-3-phosphoglycerol (n-C16:0) + Lipoprotein | periplasm | - | BEMMPKNA_02043 and BEMMPKNA_03079 | -
Phospholipase A2 (phosphatidylglycerol, n-C16:0) (periplasm) | H2O + Phosphatidylglycerol (dihexadecanoyl, n-C16:0) => 1-hexadecanoyl-sn-glycero-3-phospho-(1'-sn-glycerol)(1-) + hydron + hexadecanoate | periplasm | - | BEMMPKNA_04290 | -
Phospholipase A1 (phosphatidylglycerol, n-C16:0) (periplasm) | H2O + Phosphatidylglycerol (dihexadecanoyl, n-C16:0) => 2-Acyl-sn-glycero-3-phosphoglycerol (n-C16:0) + hydron + hexadecanoate | periplasm | - | BEMMPKNA_04290 | -
Phospholipase A1 (phosphatidate, n-C16:0) (periplasm) | H2O + 1,2-dihexadecanoyl-sn-glycerol-3-phosphate(2-) => 2-hexadecanoyl-sn-glycerol 3-phosphate + hexadecanoate | periplasm | - | BEMMPKNA_04290 | -
Cardiolipin synthase (periplasmic, n-C16:1) | 2 Phosphatidylglycerol (dihexadec-9-enoyl, n-C16:1) <=> Cardiolipin (tetrahexadec-9-enoyl, n-C16:1) + glycerol | periplasm | - | BEMMPKNA_02464 or BEMMPKNA_02947 | -
Cardiolipin hydrolase (periplasm, n-C16:1) | Cardiolipin (tetrahexadec-9-enoyl, n-C16:1) + H2O => hydron + 1,2-dihexadec-9-enoyl-sn-glycerol 3-phosphate + Phosphatidylglycerol (dihexadec-9-enoyl, n-C16:1) | periplasm | - | - | -
Phosphatidate phosphatase (periplasmic, n-C16:1) | H2O + 1,2-dihexadec-9-enoyl-sn-glycerol 3-phosphate => 1,2-di-palmitoleoyl-2-sn-glycerol + phosphate | periplasm | - | BEMMPKNA_02434 | -
Phospholipase A2 (phosphatidate, n-C16:1) (periplasm) | H2O + 1,2-dihexadec-9-enoyl-sn-glycerol 3-phosphate => 1-hexadec-9-enoyl-sn-glycerol 3-phosphate + hydron + palmitoleate | periplasm | - | BEMMPKNA_04290 | -
Lysophospholipase L1 (2-acylglycerophosphotidate, n-C16:1) (periplasm) | 1-hexadec-9-enoyl-sn-glycerol 3-phosphate + H2O => sn-glycerol 3-phosphate(2-) + hydron + palmitoleate | periplasm | - | BEMMPKNA_03217 | -
Phospholipase A1 (phosphatidate, n-C16:1) (periplasm) | H2O + 1,2-dihexadec-9-enoyl-sn-glycerol 3-phosphate => 2-hexadec-9-enoyl-sn-glycerol 3-phosphate + palmitoleate | periplasm | - | BEMMPKNA_04290 | -
Phospholipase A1 (phosphatidylglycerol, n-C16:1) (periplasm) | H2O + Phosphatidylglycerol (dihexadec-9-enoyl, n-C16:1) => 2-Acyl-sn-glycero-3-phosphoglycerol (n-C16:1) + hydron + palmitoleate | periplasm | - | BEMMPKNA_04290 | -
Phospholipase A2 (phosphatidylglycerol, n-C16:1) (periplasm) | H2O + Phosphatidylglycerol (dihexadec-9-enoyl, n-C16:1) => 1-Acyl-sn-glycero-3-phosphoglycerol (n-C16:1) + hydron + palmitoleate | periplasm | - | BEMMPKNA_04290 | -
Lysophospholipase L1 (2-acylglycerophosphoglycerol, n-C16:1) (periplasm) | 1-Acyl-sn-glycero-3-phosphoglycerol (n-C16:1) + H2O => sn-glycero-3-phosphoglycerol(1-) + hydron + palmitoleate | periplasm | - | BEMMPKNA_03217 | -
Cardiolipin synthase (periplasmic, n-C14:1) | 2 Phosphatidylglycerol (ditetradec-7-enoyl, n-C14:1) <=> Cardiolipin (tetratetradec-7-enoyl, n-C14:1) + glycerol | periplasm | - | BEMMPKNA_02464 or BEMMPKNA_02947 | -
Cardiolipin hydrolase (periplasm, n-C14:1) | Cardiolipin (tetratetradec-7-enoyl, n-C14:1) + H2O => hydron + 1,2-ditetradec-7-enoyl-sn-glycerol 3-phosphate + Phosphatidylglycerol (ditetradec-7-enoyl, n-C14:1) | periplasm | - | - | -
Phosphatidate phosphatase (periplasmic, n-C14:1) | H2O + 1,2-ditetradec-7-enoyl-sn-glycerol 3-phosphate => 1,2-di-(7Z-tetradecenoyl)-sn-glycerol + phosphate | periplasm | - | BEMMPKNA_02434 | -
Phospholipase A2 (phosphatidate, n-C14:1) (periplasm) | H2O + 1,2-ditetradec-7-enoyl-sn-glycerol 3-phosphate => 1-tetradec-7-enoyl-sn-glycerol 3-phosphate + hydron + myristoleate | periplasm | - | BEMMPKNA_04290 | -
Lysophospholipase L1 (2-acylglycerophosphotidate, n-C14:1) (periplasm) | 1-tetradec-7-enoyl-sn-glycerol 3-phosphate + H2O => sn-glycerol 3-phosphate(2-) + hydron + myristoleate | periplasm | - | BEMMPKNA_03217 | -
Phospholipase A1 (phosphatidate, n-C14:1) (periplasm) | H2O + 1,2-ditetradec-7-enoyl-sn-glycerol 3-phosphate => 2-tetradec-7-enoyl-sn-glycerol 3-phosphate + myristoleate | periplasm | - | BEMMPKNA_04290 | -
Phospholipase A1 (phosphatidylglycerol, n-C14:1) (periplasm) | H2O + Phosphatidylglycerol (ditetradec-7-enoyl, n-C14:1) => 2-Acyl-sn-glycero-3-phosphoglycerol (n-C14:1) + hydron + myristoleate | periplasm | - | BEMMPKNA_04290 | -
Phospholipase A2 (phosphatidylglycerol, n-C14:1) (periplasm) | H2O + Phosphatidylglycerol (ditetradec-7-enoyl, n-C14:1) => 1-Acyl-sn-glycero-3-phosphoglycerol (n-C14:1) + hydron + myristoleate | periplasm | - | BEMMPKNA_04290 | -
Lysophospholipase L1 (2-acylglycerophosphoglycerol, n-C14:1) (periplasm) | 1-Acyl-sn-glycero-3-phosphoglycerol (n-C14:1) + H2O => sn-glycero-3-phosphoglycerol(1-) + hydron + myristoleate | periplasm | - | BEMMPKNA_03217 | -
Phosphatidylglycerol phosphate phosphatase (periplasm, n-C14:1) | H2O + Phosphatidylglycerophosphate (ditetradec-7-enoyl, n-C14:1) => Phosphatidylglycerol (ditetradec-7-enoyl, n-C14:1) + phosphate | periplasm | - | BEMMPKNA_03294 or BEMMPKNA_02434 | -
Phosphatidylglycerol phosphate phosphatase (periplasm, n-C16:0) | H2O + Phosphatidylglycerophosphate (dihexadecanoyl, n-C16:0) => Phosphatidylglycerol (dihexadecanoyl, n-C16:0) + phosphate | periplasm | - | BEMMPKNA_03294 or BEMMPKNA_02434 | -
Phosphatidylglycerol phosphate phosphatase (periplasm, n-C18:0) | H2O + Phosphatidylglycerophosphate (dioctadecanoyl, n-C18:0) => Phosphatidylglycerol (dioctadecanoyl, n-C18:0) + phosphate | periplasm | - | BEMMPKNA_03294 or BEMMPKNA_02434 | -
Lysophospholipase L2 (2-acylglycerophosphotidate, n-C14:1) | 2-tetradec-7-enoyl-sn-glycerol 3-phosphate + H2O => sn-glycerol 3-phosphate(2-) + 2 hydron + myristoleate | cytosol | - | BEMMPKNA_04286 | -
Phosphatidylglycerol synthase (n-C16:0) | CDP-dipalmitoyl-sn-glycerol(2-) + sn-glycerol 3-phosphate(2-) => cytidine 5'-monophosphate(2-) + hydron + Phosphatidylglycerophosphate (dihexadecanoyl, n-C16:0) | cytosol | - | BEMMPKNA_01809 | -
Phosphatidylglycerol phosphate phosphatase (n-C16:0) | H2O + Phosphatidylglycerophosphate (dihexadecanoyl, n-C16:0) => Phosphatidylglycerol (dihexadecanoyl, n-C16:0) + phosphate | cytosol | - | BEMMPKNA_03294 or BEMMPKNA_02434 | -
Murein crosslinking transpeptidase 1A:(A2pm->D-ala) (periplasm) | Two linked disacharide pentapeptide murein units (uncrosslinked, middle of chain) => D-alanine + Two disacharide linked murein units, pentapeptide crosslinked tetrapeptide (A2pm->D-ala) (middle of chain) | periplasm | - | (BEMMPKNA_03105 and BEMMPKNA_03613 and BEMMPKNA_00329) or (BEMMPKNA_03105 and BEMMPKNA_03613 and BEMMPKNA_03554) | -
Murein D,D-carboxypeptidase (murein5px4p) (periplasm) | H2O + Two disacharide linked murein units, pentapeptide crosslinked tetrapeptide (A2pm->D-ala) (middle of chain) => D-alanine + Two disacharide linked murein units, tetrapeptide corsslinked tetrapeptide (A2pm->D-ala) (middle of chain) | periplasm | - | BEMMPKNA_03108 or BEMMPKNA_00548 or BEMMPKNA_02897 or BEMMPKNA_01692 or BEMMPKNA_03335 or BEMMPKNA_01290 | -
Murein D,D-endopeptidase (murein4px4p) (periplasm) | H2O + Two disacharide linked murein units, tetrapeptide corsslinked tetrapeptide (A2pm->D-ala) (middle of chain) => Two linked disacharide tetrapeptide murein units (uncrosslinked, middle of chain) | periplasm | - | BEMMPKNA_00548 or BEMMPKNA_01376 or BEMMPKNA_01570 or BEMMPKNA_02068 or BEMMPKNA_01858 or BEMMPKNA_01529 or BEMMPKNA_03335 | -
Murein lytic transglycosylase (murein4p4p) (periplasm) | Two linked disacharide tetrapeptide murein units (uncrosslinked, middle of chain) => 2 N-Acetyl-D-glucosamine(anhydrous)N-Acetylmuramyl-tetrapeptide | periplasm | - | BEMMPKNA_00755 or BEMMPKNA_03701 or BEMMPKNA_00872 or BEMMPKNA_00987 or BEMMPKNA_02528 or BEMMPKNA_01139 or BEMMPKNA_03491 or BEMMPKNA_02602 | -
N-Acetyl-D-glucosamine(anhydrous)N-Acetylmuramyl-tetrapeptide amidase (periplasm) | N-Acetyl-D-glucosamine(anhydrous)N-Acetylmuramyl-tetrapeptide + H2O => L-alanine-D-glutamate-meso-2,6-diaminoheptanedioate-D-alanine + N-Acetyl-D-glucosamine(anhydrous)N-Acetylmuramic acid | periplasm | - | BEMMPKNA_00868 or BEMMPKNA_03906 or BEMMPKNA_01285 or BEMMPKNA_02826 | -
Tetrapeptide L,D-carboxypeptidase (periplasm) | L-alanine-D-glutamate-meso-2,6-diaminoheptanedioate-D-alanine + H2O => L-alanine-D-glutamate-meso-2,6-diaminoheptanedioate + D-alanine | periplasm | - | BEMMPKNA_01529 | -
N-Acetyl-D-glucosamine(anhydrous)N-Acetylmuramyl-tetrapeptide L,D-carboxypeptidase (periplasmic) | N-Acetyl-D-glucosamine(anhydrous)N-Acetylmuramyl-tetrapeptide + H2O => D-alanine + N-Acetyl-D-glucosamine(anhydrous)N-Acetylmuramyl-tripeptide | periplasm | - | BEMMPKNA_01529 | -
N-Acetyl-D-glucosamine(anhydrous)N-Acetylmuramyl-tripeptide amidase (periplasm) | N-Acetyl-D-glucosamine(anhydrous)N-Acetylmuramyl-tripeptide + H2O => L-alanine-D-glutamate-meso-2,6-diaminoheptanedioate + N-Acetyl-D-glucosamine(anhydrous)N-Acetylmuramic acid | periplasm | - | BEMMPKNA_03906 or BEMMPKNA_01285 or BEMMPKNA_00868 or BEMMPKNA_02826 | -
Murein L,D-carboxypeptidase (murein4p4p) (periplasm) | H2O + Two linked disacharide tetrapeptide murein units (uncrosslinked, middle of chain) => D-alanine + Two linked disacharide tetrapeptide and tripeptide murein units (uncrosslinked, middle of chain) | periplasm | - | BEMMPKNA_02767 or BEMMPKNA_01721 or BEMMPKNA_02586 or BEMMPKNA_02042 or BEMMPKNA_02917 | -
Murein L,D-carboxypeptidase (murein4p3p) (periplasm) | H2O + Two linked disacharide tetrapeptide and tripeptide murein units (uncrosslinked, middle of chain) => D-alanine + Two linked disacharide tripeptide murein units (uncrosslinked, middle of chain) | periplasm | - | BEMMPKNA_02586 or BEMMPKNA_02917 or BEMMPKNA_01721 or BEMMPKNA_02042 or BEMMPKNA_02767 | -
Murein lytic transglycosylase (murein3p3p) (periplasm) | Two linked disacharide tripeptide murein units (uncrosslinked, middle of chain) => 2 N-Acetyl-D-glucosamine(anhydrous)N-Acetylmuramyl-tripeptide | periplasm | - | BEMMPKNA_03701 or BEMMPKNA_00872 or BEMMPKNA_00987 or BEMMPKNA_02528 or BEMMPKNA_00755 or BEMMPKNA_01139 or BEMMPKNA_03491 or BEMMPKNA_02602 | -
Murein lytic transglycosylase (murein4p3p) (periplasm) | Two linked disacharide tetrapeptide and tripeptide murein units (uncrosslinked, middle of chain) => N-Acetyl-D-glucosamine(anhydrous)N-Acetylmuramyl-tripeptide + N-Acetyl-D-glucosamine(anhydrous)N-Acetylmuramyl-tetrapeptide | periplasm | - | BEMMPKNA_00755 or BEMMPKNA_03701 or BEMMPKNA_00872 or BEMMPKNA_00987 or BEMMPKNA_02528 or BEMMPKNA_01139 or BEMMPKNA_03491 or BEMMPKNA_02602 | -
Murein L,D-carboxypeptidase (murein5px4p) (periplasm) | H2O + Two disacharide linked murein units, pentapeptide crosslinked tetrapeptide (A2pm->D-ala) (middle of chain) => D-alanyl-D-alanine zwitterion + Two disacharide linked murein units, tripeptide crosslinked tetrapeptide (A2pm->D-ala) (middle of chain) | periplasm | - | BEMMPKNA_02767 or BEMMPKNA_01721 or BEMMPKNA_02586 or BEMMPKNA_02042 or BEMMPKNA_02917 | -
Murein D,D-endopeptidase (murein3px4p) (periplasm) | H2O + Two disacharide linked murein units, tripeptide crosslinked tetrapeptide (A2pm->D-ala) (middle of chain) => Two linked disacharide tetrapeptide and tripeptide murein units (uncrosslinked, middle of chain) | periplasm | - | BEMMPKNA_00548 or BEMMPKNA_01376 or BEMMPKNA_01570 or BEMMPKNA_02068 or BEMMPKNA_01858 or BEMMPKNA_01529 or BEMMPKNA_03335 | -
Murein D,D-endopeptidase (murein5px4p) (periplasm) | H2O + Two disacharide linked murein units, pentapeptide crosslinked tetrapeptide (A2pm->D-ala) (middle of chain) => Two linked disacharide pentapeptide and tetrapeptide murein units (uncrosslinked, middle of chain) | periplasm | - | BEMMPKNA_00548 or BEMMPKNA_01376 or BEMMPKNA_01570 or BEMMPKNA_01529 or BEMMPKNA_03335 or BEMMPKNA_02068 or BEMMPKNA_01858 | -
Murein D,D-carboxypeptidase (murein5p4p) (periplasm) | H2O + Two linked disacharide pentapeptide and tetrapeptide murein units (uncrosslinked, middle of chain) => D-alanine + Two linked disacharide tetrapeptide murein units (uncrosslinked, middle of chain) | periplasm | - | BEMMPKNA_03108 or BEMMPKNA_00548 or BEMMPKNA_02897 or BEMMPKNA_01692 or BEMMPKNA_01290 or BEMMPKNA_03335 | -
Murein crosslinking transpeptidase 1A:(A2pm->D-ala) (periplasm) | Three linked disacharide pentapeptide murein units (uncrosslinked, middle of chain) => 2 D-alanine + Three disacharide linked murein units (pentapeptide crosslinked tetrapeptide (A2pm->D-ala) tetrapeptide corsslinked tetrapeptide (A2pm->D-ala)) (middle of chain) | periplasm | - | (BEMMPKNA_03105 and BEMMPKNA_03613 and BEMMPKNA_00329) or (BEMMPKNA_03105 and BEMMPKNA_03613 and BEMMPKNA_03554) | -
Murein D,D-carboxypeptidase (murein5px4px4p) (periplasm) | H2O + Three disacharide linked murein units (pentapeptide crosslinked tetrapeptide (A2pm->D-ala) tetrapeptide corsslinked tetrapeptide (A2pm->D-ala)) (middle of chain) => D-alanine + Three disacharide linked murein units (tetrapeptide crosslinked tetrapeptide (A2pm->D-ala) & tetrapeptide corsslinked tetrapeptide (A2pm->D-ala)) (middle of chain) | periplasm | - | BEMMPKNA_03108 or BEMMPKNA_00548 or BEMMPKNA_02897 or BEMMPKNA_01692 or BEMMPKNA_01290 or BEMMPKNA_03335 | -
Murein D,D-endopeptidase (murein4px4px4p) (periplasm) | H2O + Three disacharide linked murein units (tetrapeptide crosslinked tetrapeptide (A2pm->D-ala) & tetrapeptide corsslinked tetrapeptide (A2pm->D-ala)) (middle of chain) => Three disacharide linked murein units (tetrapeptide crosslinked tetrapeptide (A2pm->D-ala), one uncrosslinked tetrapaptide) (middle of chain) | periplasm | - | BEMMPKNA_00548 or BEMMPKNA_01376 or BEMMPKNA_01570 or BEMMPKNA_03335 or BEMMPKNA_01529 or BEMMPKNA_02068 or BEMMPKNA_01858 | -
Murein lytic transglycosylase (murein4px4p4p) (periplasm) | Three disacharide linked murein units (tetrapeptide crosslinked tetrapeptide (A2pm->D-ala), one uncrosslinked tetrapaptide) (middle of chain) => N-Acetyl-D-glucosamine(anhydrous)N-Acetylmuramyl-tetrapeptide + Two disacharide linked murein units, tetrapeptide corsslinked tetrapeptide (A2pm->D-ala) (middle of chain) | periplasm | - | BEMMPKNA_03701 or BEMMPKNA_00872 or BEMMPKNA_00987 or BEMMPKNA_02528 or BEMMPKNA_00755 or BEMMPKNA_01139 or BEMMPKNA_03491 or BEMMPKNA_02602 | -
Murein crosslinking transpeptidase 1B:(A2pm->A2pm) (periplasm) | Two linked disacharide pentapeptide murein units (uncrosslinked, middle of chain) => D-alanyl-D-alanine zwitterion + Two disacharide linked murein units, pentapeptide corsslinked tripeptide (A2pm->A2pm) (middle of chain) | periplasm | - | BEMMPKNA_02042 or BEMMPKNA_02767 | -
Murein L,D-carboxypeptidase (murein5px3p) (periplasm) | H2O + Two disacharide linked murein units, pentapeptide corsslinked tripeptide (A2pm->A2pm) (middle of chain) => D-alanyl-D-alanine zwitterion + Two disacharide linked murein units, tripeptide crosslinked tripeptide (A2pm->A2pm) (middle of chain) | periplasm | - | BEMMPKNA_02767 or BEMMPKNA_01721 or BEMMPKNA_02586 or BEMMPKNA_02042 or BEMMPKNA_02917 | -
Murein L,D-endopeptidase (murein3px3p) (periplasm) | H2O + Two disacharide linked murein units, tripeptide crosslinked tripeptide (A2pm->A2pm) (middle of chain) => Two linked disacharide tripeptide murein units (uncrosslinked, middle of chain) | periplasm | - | BEMMPKNA_01376 | -
Murein L,D-endopeptidase (murein5px3p) (periplasm) | H2O + Two disacharide linked murein units, pentapeptide corsslinked tripeptide (A2pm->A2pm) (middle of chain) => Two linked disacharide pentapeptide and tripeptide murein units (uncrosslinked, middle of chain) | periplasm | - | BEMMPKNA_01376 | -
Murein D,D-carboxypeptidase (murein5p3p) (periplasm) | H2O + Two linked disacharide pentapeptide and tripeptide murein units (uncrosslinked, middle of chain) => D-alanine + Two linked disacharide tetrapeptide and tripeptide murein units (uncrosslinked, middle of chain) | periplasm | - | BEMMPKNA_03108 or BEMMPKNA_00548 or BEMMPKNA_02897 or BEMMPKNA_01692 or BEMMPKNA_01290 or BEMMPKNA_03335 | -
DsbC:glutathione thiotransferase | Protein disulfide isomerase II (oxidized) + 2 glutathionate(1-) => Protein disulfide isomerase II (reduced) + glutathione disulfide(2-) | periplasm | - | BEMMPKNA_00821 | -
DsbG:glutathione thiotransferase | Periplasmic disulfide isomerase/thiol-disulphide oxidase (oxidized) + 2 glutathionate(1-) => Periplasmic disulfide isomerase/thiol-disulphide oxidase (reduced) + glutathione disulfide(2-) | periplasm | - | BEMMPKNA_03135 | -
Phospholipase A2 (phosphatidylethanolamine, n-C14:1) (periplasm) | H2O + Phosphatidylethanolamine (ditetradec-7-enoyl, n-C14:1) => 1-Acyl-sn-glycero-3-phosphoethanolamine (n-C14:1) + hydron + myristoleate | periplasm | - | BEMMPKNA_04290 | -
Lysophospholipase L1 (2-acylglycerophosphoethanolamine, n-C14:1) (periplasm) | 1-Acyl-sn-glycero-3-phosphoethanolamine (n-C14:1) + H2O => glycerophosphatidylethanolamine + hydron + myristoleate | periplasm | - | BEMMPKNA_03217 | -
Phospholipase A2 (phosphatidylethanolamine, n-C18:1) (periplasm) | H2O + Phosphatidylethanolamine (dioctadec-11-enoyl, n-C18:1) => 1-Acyl-sn-glycero-3-phosphoethanolamine (n-C18:1) + hydron + oleate | periplasm | - | BEMMPKNA_04290 | -
Lysophospholipase L1 (2-acylglycerophosphoethanolamine, n-C18:1) (periplasm) | 1-Acyl-sn-glycero-3-phosphoethanolamine (n-C18:1) + H2O => glycerophosphatidylethanolamine + hydron + oleate | periplasm | - | BEMMPKNA_03217 | -
Phospholipase A2 (phosphatidylethanolamine, n-C14:0) (periplasm) | H2O + Phosphatidylethanolamine (ditetradecanoyl, n-C14:0) => 1-myristoyl-sn-glycero-3-phosphoethanolamine zwitterion + hydron + tetradecanoate | periplasm | - | BEMMPKNA_04290 | -
Murein D,D-carboxypeptidase (murein5p5p) (periplasm) | H2O + Two linked disacharide pentapeptide murein units (uncrosslinked, middle of chain) => D-alanine + Two linked disacharide pentapeptide and tetrapeptide murein units (uncrosslinked, middle of chain) | periplasm | - | BEMMPKNA_03108 or BEMMPKNA_00548 or BEMMPKNA_02897 or BEMMPKNA_01692 or BEMMPKNA_01290 or BEMMPKNA_03335 | -
N-Acetyl-D-glucosamine(anhydrous)N-Acetylmuramyl-tetrapeptide beta -1,4-N-acetylglucosaminidase | N-Acetyl-D-glucosamine(anhydrous)N-Acetylmuramyl-tetrapeptide + H2O => N-acetyl-D-glucosamine + 1,6-anhydrous-N-Acetylmuramyl-tetrapeptide | cytosol | - | BEMMPKNA_02592 | -
Anhydrous-N-Acetylmuramyl-tetrapeptide L,D-carboxypeptidase | 1,6-anhydrous-N-Acetylmuramyl-tetrapeptide + H2O => D-alanine + 1,6-anhydrous-N-Acetylmuramyl-tripeptide | cytosol | - | BEMMPKNA_02529 | -
Anhydrous-N-Acetylmuramyl-tetrapeptide amidase | 1,6-anhydrous-N-Acetylmuramyl-tetrapeptide + H2O => L-alanine-D-glutamate-meso-2,6-diaminoheptanedioate-D-alanine + 1,6-anhydro-N-acetyl-beta-muramate | cytosol | - | BEMMPKNA_03589 | -
Murein L,D-carboxypeptidase (murein5p5p) (periplasm) | H2O + Two linked disacharide pentapeptide murein units (uncrosslinked, middle of chain) => D-alanyl-D-alanine zwitterion + Two linked disacharide pentapeptide and tripeptide murein units (uncrosslinked, middle of chain) | periplasm | - | BEMMPKNA_02586 or BEMMPKNA_02042 or BEMMPKNA_02917 or BEMMPKNA_02767 or BEMMPKNA_01721 | -
Phosphatidylglycerol phosphate phosphatase (periplasm, n-C14:0) | H2O + Phosphatidylglycerophosphate (didodecanoyl, n-C12:0) => Phosphatidylglycerol (didodecanoyl, n-C12:0) + phosphate | periplasm | - | BEMMPKNA_03294 or BEMMPKNA_02434 | -
Phosphatidylglycerol phosphate phosphatase (periplasm, n-C18:1) | H2O + Phosphatidylglycerophosphate (dioctadec-11-enoyl, n-C18:1) => Phosphatidylglycerol (dioctadec-11-enoyl, n-C18:1) + phosphate | periplasm | - | BEMMPKNA_03294 or BEMMPKNA_02434 | -
Lysophospholipase L2 (2-acylglycerophosphoglycerol, n-C14:0) | 2-Acyl-sn-glycero-3-phosphoglycerol (n-C14:0) + H2O => sn-glycero-3-phosphoglycerol(1-) + hydron + tetradecanoate | cytosol | - | BEMMPKNA_04286 | -
Lysophospholipase L2 (2-acylglycerophosphoglycerol, n-C16:0) | 2-Acyl-sn-glycero-3-phosphoglycerol (n-C16:0) + H2O => sn-glycero-3-phosphoglycerol(1-) + hydron + hexadecanoate | cytosol | - | BEMMPKNA_04286 | -
Lysophospholipase L2 (2-acylglycerophosphoglycerol, n-C12:0) | 2-Acyl-sn-glycero-3-phosphoglycerol (n-C12:0) + H2O => dodecanoate + sn-glycero-3-phosphoglycerol(1-) + hydron | cytosol | - | BEMMPKNA_04286 | -
Phosphoethanolamine transferase (c-C16:1) | (Kdo)2-lipid A(6-) (E. coli) + Phosphatidylethanolamine (dihexadec-9enoyl, n-C16:1) => 1,2-di-palmitoleoyl-2-sn-glycerol + Phosphoethanolamine KDO(2)-lipid (A) | periplasm | - | BEMMPKNA_00167 | -
Phosphatidylserine syntase (n-C16:0) | CDP-dipalmitoyl-sn-glycerol(2-) + L-serine => cytidine 5'-monophosphate(2-) + hydron + Phosphatidylserine (dihexadecanoyl, n-C16:0) | cytosol | - | BEMMPKNA_01112 | -
Phosphatidylglycerol phosphate phosphatase (periplasm, n-C16:1) | H2O + Phosphatidylglycerophosphate (dihexadec-9-enoyl, n-C16:1) => Phosphatidylglycerol (dihexadec-9-enoyl, n-C16:1) + phosphate | periplasm | - | BEMMPKNA_03294 or BEMMPKNA_02434 | -
Phospholipase A1 (phosphatidylethanolamine, n-C14:1) (periplasm) | H2O + Phosphatidylethanolamine (ditetradec-7-enoyl, n-C14:1) => 2-Acyl-sn-glycero-3-phosphoethanolamine (n-C14:1) + hydron + myristoleate | periplasm | - | BEMMPKNA_04290 | -
Lysophospholipase L2 (2-acylglycerophosphoethanolamine, n-C12:0) | 2-Acyl-sn-glycero-3-phosphoethanolamine (n-C12:0) + H2O => dodecanoate + glycerophosphatidylethanolamine + hydron | cytosol | - | BEMMPKNA_04286 | -
Phospholipase A2 (phosphatidylethanolamine, n-C12:0) (periplasm) | H2O + Phosphatidylethanolamine (didodecanoyl, n-C12:0) => PE(12:0/0:0) + dodecanoate + hydron | periplasm | - | BEMMPKNA_04290 | -
Lysophospholipase L2 (2-acylglycerophosphotidate, n-C12:0) | 2-dodecanoyl-sn-glycerol 3-phosphate + H2O => dodecanoate + sn-glycerol 3-phosphate(2-) + 2 hydron | cytosol | - | BEMMPKNA_04286 | -
Phospholipase A2 (phosphatidylethanolamine, n-C16:1) (periplasm) | H2O + Phosphatidylethanolamine (dihexadec-9enoyl, n-C16:1) => 1-Acyl-sn-glycero-3-phosphoethanolamine (n-C16:1) + hydron + palmitoleate | periplasm | - | BEMMPKNA_04290 | -
Lysophospholipase L1 (2-acylglycerophosphoethanolamine, n-C16:1) (periplasm) | 1-Acyl-sn-glycero-3-phosphoethanolamine (n-C16:1) + H2O => glycerophosphatidylethanolamine + hydron + palmitoleate | periplasm | - | BEMMPKNA_03217 | -
Lysophospholipase L2 (2-acylglycerophosphotidate, n-C14:0) | 2-tetradecanoyl-sn-glycerol 3-phosphate + H2O => sn-glycerol 3-phosphate(2-) + 2 hydron + tetradecanoate | cytosol | - | BEMMPKNA_04286 | -
Lysophospholipase L2 (2-acylglycerophosphotidate, n-C16:0) | 2-hexadecanoyl-sn-glycerol 3-phosphate + H2O => sn-glycerol 3-phosphate(2-) + 2 hydron + hexadecanoate | cytosol | - | BEMMPKNA_04286 | -
Lysophospholipase L2 (2-acylglycerophosphotidate, n-C16:1) | 2-hexadec-9-enoyl-sn-glycerol 3-phosphate + H2O => sn-glycerol 3-phosphate(2-) + 2 hydron + palmitoleate | cytosol | - | BEMMPKNA_04286 | -
Lysophospholipase L2 (2-acylglycerophosphotidate, n-C18:0) | 2-octadecanoyl-sn-glycerol 3-phosphate + H2O => sn-glycerol 3-phosphate(2-) + 2 hydron + octadecanoate | cytosol | - | BEMMPKNA_04286 | -
Lysophospholipase L2 (2-acylglycerophosphotidate, n-C18:1) | 2-octadec-11-enoyl-sn-glycerol 3-phosphate + H2O => sn-glycerol 3-phosphate(2-) + 2 hydron + oleate | cytosol | - | BEMMPKNA_04286 | -
Cyclic pyranopterin monophosphate synthase | GTP(4-) + H2O => Cyclic pyranopterin monophosphate + diphosphate(3-) | cytosol | - | BEMMPKNA_02953 and BEMMPKNA_02955 | -
Lipoate-ATP adenylate transferase | ATP(4-) + (R)-lipoic acid => Lipoyl-AMP + diphosphate(3-) | cytosol | - | BEMMPKNA_03707 | -
Lipoyl-adenylate protein ligase | Lipoyl-AMP => adenosine 5'-monophosphate(2-) + Lipoate (protein bound) | cytosol | - | BEMMPKNA_03707 | -
1-O-Methyl-Beta-D-glucuronidase | H2O + 1-O-methyl-Beta-D-glucuronate => D-glucopyranuronate + methanol | cytosol | - | BEMMPKNA_02107 | -
Enterochelin Esterase (Fe containing) | Fe-enterobactin + H2O => 2-3-dihydroxybenzoylserine trimer-Fe-III | cytosol | - | BEMMPKNA_03156 | -
Fe(III)-(2,3-dihydroxybenzoylserine)3 reductase via NADPH | 2 2-3-dihydroxybenzoylserine trimer-Fe-III + NADPH(4-) => 2 2-3-dihydroxybenzoylserine trimer + 2 iron(2+) + 3 hydron + NADP(3-) | cytosol | - | BEMMPKNA_00661 | -
tellurite methyltransferase | (S)-S-adenosyl-L-methionine + tellurite => S-adenosyl-L-homocysteine zwitterion + methanetelluronate(1-) | cytosol | - | BEMMPKNA_02313 | -
Phospho-AI-2 isomerase | (2S)-2-hydroxy-3,4-diketopentyl phosphate(2-) => 3-hydroxy-5-phosphonooxypentane-2,4-dione | cytosol | - | BEMMPKNA_02220 | -
?-D-xyloside xylohydrolase | H2O + Isoprimeverose => D-glucopyranose + D-xylopyranose | cytosol | - | BEMMPKNA_00052 | -
Phosphoethanolamine transferase (c-C16:1) | (Kdo)2-lipid A(6-) (E. coli) + Phosphatidylethanolamine (dioctadec-11-enoyl, n-C18:1) => 1,2-di-[(11Z)-octadecenoyl]glycerol + Phosphoethanolamine KDO(2)-lipid (A) | periplasm | - | BEMMPKNA_00167 | -
Acid phosphatase (FMN) | FMN + H2O => phosphate + riboflavin | periplasm | - | BEMMPKNA_03327 | -
2-hydroxycyclohepta-1,4,6-triene-1-carboxyl-CoA thioesterase | 2-hydroxycyclohepta-1,4,6-triene-1-carboxyl-CoA + H2O => 2-hydroxycyclohepta-1,4,6-triene-1-carboxylate + coenzyme A(4-) | cytosol | - | BEMMPKNA_02336 | -
cyclic bis(3'->5')diguanylate 3'-guanylylhydrolase | Ecoli_panGEMs__C16463 + H2O => pGpG(3-) | cytosol | - | BEMMPKNA_01903 and BEMMPKNA_02903 and BEMMPKNA_01528 and BEMMPKNA_01326 and BEMMPKNA_00189 and BEMMPKNA_04023 and BEMMPKNA_03256 and BEMMPKNA_02556 | -
S-adenosyl-L-methionine:tRNA 5-(aminomethyl)-2-thiouridylate N-methyltransferase | Ecoli_panGEMs__C11478 + (S)-S-adenosyl-L-methionine => Ecoli_panGEMs__C04728 + S-adenosyl-L-homocysteine zwitterion | cytosol | - | BEMMPKNA_01380 | -
6-carboxy-5,6,7,8-tetrahydropterin ammonia-lyase | Ecoli_panGEMs__cph4 => 7-carboxylato-7-deazaguanine + Ecoli_panGEMs__nh4 | cytosol | - | BEMMPKNA_00909 | -
acyl-CoA:L-glutamine N-acyltransferase | Ecoli_panGEMs__acoa + L-glutamine => Ecoli_panGEMs__C02716 + coenzyme A(4-) | cytosol | - | BEMMPKNA_00840 | -
N4-acetylcytidine amidohydrolase | Ecoli_panGEMs__C22293 + H2O => acetate + cytidine | cytosol | - | BEMMPKNA_00814 | -
peptidylproline cis-trans-isomerase | Ecoli_panGEMs__C03798 => Ecoli_panGEMs__C03633 | cytosol | - | BEMMPKNA_00378 and BEMMPKNA_00361 and BEMMPKNA_04337 and BEMMPKNA_03862 and BEMMPKNA_03666 and BEMMPKNA_03188 | -
ferrocytochrome-c:hydrogen-peroxide oxidoreductase | 2 Ecoli_panGEMs__focytcc553 + Ecoli_panGEMs__h2o2 => 2 Ecoli_panGEMs__ficytc + 2 H2O | cytosol | - | BEMMPKNA_00200 | -
[Wnt]-O-(9Z)-hexadec-9-enoyl-L-serine acylhydrolase | Ecoli_panGEMs__C21171 + H2O => Ecoli_panGEMs__C08362 + Ecoli_panGEMs__C21172 | cytosol | - | BEMMPKNA_03885 and BEMMPKNA_03054 | -
CDP-diacylglycerol:phosphatidylglycerol diacylglycerolphosphotransferase (CMP-forming) | Ecoli_panGEMs__cdpdag_cho + Ecoli_panGEMs__pglyc_cho => Ecoli_panGEMs__clpn_cho + cytidine 5'-monophosphate(2-) | cytosol | - | BEMMPKNA_02651 | -
glutathione gamma-glutamyl cyclotransferase (5-oxo-L-proline producing) | glutathionate(1-) => Ecoli_panGEMs__5oxpro + L-cysteinylglycine zwitterion | cytosol | - | BEMMPKNA_02496 | -
2-O-(alpha-D-mannosyl)-3-phosphoglycerate phosphohydrolase | Ecoli_panGEMs__C11516 + H2O => Ecoli_panGEMs__manglyc + phosphate | cytosol | - | BEMMPKNA_01772 | -
Ferrichrome Fe(III)-loading reaction (spontaneous) | iron(3+) + Ferrichrome minus Fe(III) => Ferrichrome | extracellular space | - | none (spontaneous) | -
Aerobactin Fe-loading reaction (spontaneous) | aerobactinate(3-) + iron(3+) => Aerobactin | extracellular space | - | none (spontaneous) | -
Ferroxamine Fe3-loading reaction (spontaneous) | iron(3+) + Ferroxamine minus Fe(3) => Generic ferrioxamine-Fe-III | extracellular space | - | none (spontaneous) | -
Enterobactin Fe(III) binding (spontaneous) | enterobactin + iron(3+) => Fe-enterobactin | extracellular space | - | none (spontaneous) | -
Fe(III) hydroxamate Fe-loading reaction (spontaneaous) | iron(3+) + Fe(III)hydoxamate, unloaded => Fe(III)hydroxamate | extracellular space | - | none (spontaneous) | -
Coprogen Fe-loading reaction (spontaneaous) | Coprogen unloaded (no Fe(III)) + iron(3+) => Coprogen | extracellular space | - | none (spontaneous) | -
Dicitrate Fe(III) binding (spontaneous) | 2 citrate(3-) + iron(3+) => Fe(III)dicitrate | extracellular space | - | none (spontaneous) | -
2,3-diaminopropionate amonnia lyase | 2,3-diaminopropionate + H2O => 2 ammonium + pyruvate | cytosol | - | GAP | -
O16 antigen polymerase (periplasm) | 2 O16 antigen undecaprenyl diphosphate => hydron + (O16 antigen)x2 undecaprenyl diphosphate + ditrans,polycis-undecaprenyl diphosphate(3-) | periplasm | - | GAP | -
O16 antigen polymerase (periplasm) | (O16 antigen)x2 undecaprenyl diphosphate + O16 antigen undecaprenyl diphosphate => hydron + (O16 antigen)x3 undecaprenyl diphosphate + ditrans,polycis-undecaprenyl diphosphate(3-) | periplasm | - | GAP | -
O16 antigen polymerase (periplasm) | (O16 antigen)x3 undecaprenyl diphosphate + O16 antigen undecaprenyl diphosphate => hydron + (O16 antigen)x4 undecaprenyl diphosphate + ditrans,polycis-undecaprenyl diphosphate(3-) | periplasm | - | GAP | -
O16 anitgen (x4) ligase (periplasm) | Core oligosaccharide lipid A + (O16 antigen)x4 undecaprenyl diphosphate => hydron + (O16 antigen)x4 core oligosaccharide lipid A + ditrans,polycis-undecaprenyl diphosphate(3-) | periplasm | - | GAP | -
aconitase (half-reaction A, Citrate hydro-lyase) | citrate(3-) <=> cis-aconitate(3-) + H2O | cytosol | - | BEMMPKNA_03581 or BEMMPKNA_02436 | -
Fe-enterobactin reduction via nadph | 2 Fe-enterobactin + NADPH(4-) => 2 enterobactin + 2 iron(2+) + hydron + NADP(3-) | cytosol | - | BEMMPKNA_00661 | -
Ferric-dicitrate reductase via nadph | 2 Fe(III)dicitrate + NADPH(4-) => 4 citrate(3-) + 2 iron(2+) + hydron + NADP(3-) | cytosol | - | BEMMPKNA_00661 | -